Path2Models BMID000000140589: Alanine, aspartate and glutamate metabolism
Organism: Slackia heliotrinireducens (strain ATCC 29202 / DSM 20476 / NCTC 11029 / RHS 1)
23 reactions and 47 genes.
The model assigns no subsystems; reactions are grouped by the KEGG pathway of their KEGG reaction, so a group may be only a fragment of its pathway. Arrows are two-way because the pipeline did not curate directions.

- H2O + L-glutamine zwitterion + 5-phosphoribosyl diphosphate ⇌ diphosphate(3-) + 5-phosphonato-D-ribosylaminium(1-) + L-glutamate in the intracellular. 5-phosphoribosylamine:diphosphate phospho-alpha-D-ribosyltransferase (glutamate-amidating) (EC 2.4.2.14), encoded by Shel_01750 or Shel_06330 or MetaCyc_GH2I_635_MONOMER or MetaCyc_GH2I_1535_MONOMER or MetaCyc_GH2I_176_MONOMER. KEGG R01072.
- H2O + 2 ATP + L-glutamine zwitterion + bicarbonate ⇌ 2 H(+) + carbamoyl phosphate(2-) + 2 ADP + L-glutamate + phosphate in the intracellular. hydrogen-carbonate:L-glutamine amido-ligase (ADP-forming, carbamate-phosphorylating) (EC 6.3.5.5), encoded by Shel_13220 or Shel_13230 or MetaCyc_GH2I_1326_MONOMER or MetaCyc_GH2I_1443_MONOMER or MetaCyc_GH2I_1325_MONOMER. KEGG R00575.
- H(+) + N-carbamoyl-L-aspartate(2-) + phosphate ⇌ carbamoyl phosphate(2-) + L-aspartate(1-) in the intracellular. carbamoyl-phosphate:L-aspartate carbamoyltransferase (EC 2.1.3.2), encoded by Shel_11850 or MetaCyc_GH2I_1188_MONOMER. KEGG R01397.
- H(+) + IMP(2-) + L-aspartate(1-) + GTP ⇌ 2 H(+) + GDP(2-) + N(6)-(1,2-dicarboxylatoethyl)-AMP(4-) + phosphate in the intracellular. IMP:L-aspartate ligase (GDP-forming) (EC 6.3.4.4), encoded by Shel_27840 or MetaCyc_GH2I_2784_MONOMER. KEGG R01135.
- AMP + fumarate(2-) ⇌ N(6)-(1,2-dicarboxylatoethyl)-AMP(4-) in the intracellular. N6-(1,2-dicarboxyethyl)AMP AMP-lyase (fumarate-forming) (EC 4.3.2.2), encoded by Shel_00300 or MetaCyc_GH2I_30_MONOMER. KEGG R01083.
- H(+) + diphosphate(3-) + AMP + L-asparagine zwitterion ⇌ NH4(+) + ATP + L-aspartate(1-) in the intracellular. L-aspartate:ammonia ligase (AMP-forming) (EC 6.3.1.1, 6.3.5.4), encoded by Shel_24030 or Shel_05280 or MetaCyc_GH2I_2404_MONOMER. KEGG R00483.
- NH4(+) + L-aspartate(1-) ⇌ L-asparagine zwitterion + H2O in the intracellular. L-Asparagine amidohydrolase (EC 3.5.1.1, 3.5.1.38, 3.5.5.4), encoded by Shel_05280 or Shel_24030 or MetaCyc_GH2I_530_MONOMER. KEGG R00485.
- H2O + ATP + L-glutamine zwitterion + L-aspartate(1-) ⇌ H(+) + diphosphate(3-) + AMP + L-asparagine zwitterion + L-glutamate in the intracellular. L-aspartate:L-glutamine amido-ligase (AMP-forming) (EC 6.3.5.4), encoded by Shel_05280 or Shel_24030. KEGG R00578.
- oxaloacetate + L-glutamate ⇌ 2-oxoglutarate + L-aspartate(1-) in the intracellular. L-Aspartate:2-oxoglutarate aminotransferase (EC 2.6.1.1), encoded by Shel_01850 or Shel_16560 or MetaCyc_GH2I_186_MONOMER or MetaCyc_GH2I_536_MONOMER or MetaCyc_GH2I_2717_MONOMER or MetaCyc_GH2I_2820_MONOMER. KEGG R00355.
- pyruvate + L-glutamate ⇌ 2-oxoglutarate + L-alanine zwitterion in the intracellular. L-Alanine:2-oxoglutarate aminotransferase (EC 2.6.1.2), encoded by Shel_16560 or Shel_01850. KEGG R00258.
- H2O + NADP(+) + L-glutamate ⇌ H(+) + NH4(+) + 2-oxoglutarate + NADPH in the intracellular. L-Glutamate:NADP+ oxidoreductase (deaminating) (EC 1.4.1.13, 1.4.1.2, 1.4.1.3, 1.4.1.4), encoded by Shel_10490 or Shel_01850 or MetaCyc_GH2I_1656_MONOMER or MetaCyc_GH2I_2529_MONOMER or MetaCyc_GH2I_1052_MONOMER. KEGG R00248.
- H2O + NAD(+) + L-glutamate ⇌ H(+) + NADH(2-) + NH4(+) + 2-oxoglutarate in the intracellular. L-glutamate:NAD+ oxidoreductase (deaminating) (EC 1.4.1.2, 1.4.1.3, 1.4.1.4), encoded by Shel_10490 or Shel_01850. KEGG R00243.
- H(+) + NADH(2-) + 2-oxoglutarate + L-glutamine zwitterion ⇌ NAD(+) + 2 L-glutamate in the intracellular. L-glutamate:NAD+ oxidoreductase (transaminating) (EC 1.4.1.14), encoded by Shel_01850 or Shel_10490. KEGG R00093.
- H(+) + L-glutamine zwitterion + ADP + phosphate ⇌ NH4(+) + ATP + L-glutamate in the intracellular. L-Glutamate:ammonia ligase (ADP-forming) (EC 6.3.1.2), encoded by Shel_19880 or Shel_19890 or Shel_25660 or MetaCyc_GH2I_1989_MONOMER or MetaCyc_GH2I_1990_MONOMER. KEGG R00253.
- H2O + L-glutamine zwitterion ⇌ NH4(+) + L-glutamate in the intracellular. L-Glutamine amidohydrolase (EC 1.4.1.13, 1.4.7.1, 3.5.1.2, 3.5.1.38, 4.3.3.6, 6.3.5.4, 6.3.5.5), encoded by Shel_25660 or Shel_19880 or Shel_19890 or MetaCyc_GH2I_1326_MONOMER or MetaCyc_GH2I_1443_MONOMER or MetaCyc_GH2I_1656_MONOMER or MetaCyc_GH2I_2529_MONOMER or MetaCyc_GH2I_1325_MONOMER or MetaCyc_GH2I_2566_MONOMER. KEGG R00256.
- L-glutamine zwitterion + beta-D-fructofuranose 6-phosphate(2-) ⇌ 2-ammonio-2-deoxy-D-glucopyranose 6-phosphate(1-) + L-glutamate in the intracellular. L-glutamine:D-fructose-6-phosphate isomerase (deaminating) (EC 2.6.1.16), encoded by Shel_26700 or Shel_00160 or Shel_26850 or MetaCyc_GH2I_2670_MONOMER. KEGG R00768.
- H(+) + 2-oxoglutarate + L-glutamine zwitterion + NADPH ⇌ NADP(+) + 2 L-glutamate in the intracellular. L-Glutamate:NADP+ oxidoreductase (transaminating) (EC 1.4.1.13), encoded by Shel_01850 or Shel_10490 or MetaCyc_GH2I_1656_MONOMER or MetaCyc_GH2I_2529_MONOMER. KEGG R00114.
- H2O + L-alanine zwitterion + NAD(+) ⇌ H(+) + NADH(2-) + NH4(+) + pyruvate in the intracellular. L-Alanine:NAD+ oxidoreductase (deaminating) (EC 1.4.1.1), encoded by Shel_16560. KEGG R00396.
- 3 H(+) + carbamoyl phosphate(2-) + 2 ADP + phosphate ⇌ CO(2) + NH4(+) + H2O + 2 ATP in the intracellular. Carbon-dioxide:ammonia ligase (ADP-forming,carbamate-phosphorylating) (EC 6.3.4.16), encoded by Shel_00850 or Shel_02380 or Shel_12560 or MetaCyc_GH2I_1326_MONOMER or MetaCyc_GH2I_1443_MONOMER. KEGG R00149.
- pyruvate + glycine ⇌ L-alanine zwitterion + glyoxylate in the intracellular. L-Alanine:glyoxylate aminotransferase (EC 2.6.1.44), encoded by Shel_16560. KEGG R00369.
- pyruvate + L-aspartate(1-) ⇌ L-alanine zwitterion + oxaloacetate in the intracellular. L-alanine:oxaloacetate aminotransferase (EC 2.6.1.12), encoded by Shel_16560. KEGG R00400.
- H(+) + diphosphate(3-) + AMP + (N(omega)-L-arginino)succinate(1-) ⇌ L-citrulline zwitterion + ATP + L-aspartate(1-) in the intracellular. L-Citrulline:L-aspartate ligase (AMP-forming) (EC 6.3.4.5), encoded by Shel_26590 or MetaCyc_GH2I_2659_MONOMER. KEGG R01954.
- L-argininium(1+) + fumarate(2-) ⇌ (N(omega)-L-arginino)succinate(1-) in the intracellular. 2-(Nomega-L-arginino)succinate arginine-lyase (fumarate-forming) (EC 4.3.2.1), encoded by Shel_26580 or MetaCyc_GH2I_2658_MONOMER. KEGG R01086.